Miscellaneous in Mus musculus
Subsystem of Mus musculus (SchroederLabWSU/ecMMU1868-TPS), a genome-scale metabolic model of Mus musculus. It holds 152 reactions and 121 genes.

reaction | equation | compartment | EC | gene rule | PMID
R_group_phosphotase_1: R group phosphotase 1 | 0.0001 Total fatty acid + ATP + CoA → R Total Coenzyme A + AMP + Diphosphate | cytoplasm | - | - | -
R_group_phosphotase_2: R group phosphotase 2 | R Total 2 Position + ATP + CoA → R Total 2 Coenzyme A + AMP + Diphosphate | cytoplasm | - | - | -
R_group_phosphotase_3: R group phosphotase 3 | R Total 3 Position + ATP + CoA → R Total 3 Coenzyme A + AMP + Diphosphate | cytoplasm | - | - | -
CATp: Catalase A  peroxisomal | 2 Hydrogen Peroxide → 2 H2O + Oxygen | peroxisome | 1.11.1.21, 1.11.1.6 | Cat | -
DPPS: Decaprenyl synthase | Farnesyl Diphosphate + 7 Isopentenyl Diphosphate → All Trans Decaprenyl Diphosphate + 7 Diphosphate | cytoplasm | 2.5.1.91 | - | -
HCO3Em: HCO3 equilibration reaction | CO2 + H2O → H+ + Bicarbonate | mitochondrion | 4.2.1.1 | Ca5a or Ca5b | -
PPA2: Inorganic triphosphatase | H2O + Triphosphate → H+ + Orthophosphate + Diphosphate | cytoplasm | 3.6.1.25 | - | -
PPAer: Inorganic diphosphatase, endoplasmic reticulum | H2O + Diphosphate → H+ + 2 Orthophosphate | endoplasmic_reticulum | 3.6.1.1 | G6pc1 or G6pc3 or G6pc2 | -
PPAn: Inorganic diphosphatase, nuclear | H2O + Diphosphate → H+ + 2 Orthophosphate | nucleus | 3.6.1.1 | - | -
PRDX: Peroxidase (multiple substrates) | Hydrogen Peroxide + Methanol → Formaldehyde + 2 H2O | cytoplasm | 1.11.1.21, 1.11.1.6, 1.11.1.7 | Epx or Prdx6 | -
r1377: S-(hydroxymethyl)glutathione synthase Methane metabolism EC:4.4.1.22 | Formaldehyde + Reduced Glutathione ⇌ Hydroxymethylglutathione | cytoplasm | - | - | -
r1378: S-(hydroxymethyl)glutathione dehydrogenase Methane metabolism EC:1.1.1.284 | Hydroxymethylglutathione + NAD+ ⇌ S-Formylglutathionate + H+ + NADH | cytoplasm | - | Adh5 | -
FldAct: Fldact | Formaldehyde + 5,6,7,8-Tetrahydrofolate → H2O + 5,10-Methylenetetrahydrofolate | cytoplasm | - | - | -
ALCD1: Alcohol dehydrogenase (methanol) | Methanol + NAD+ ⇌ Formaldehyde + H+ + NADH | cytoplasm | 1.1.1.244 | Adh1 or Adh7 or Adh6b or Adh5 or Adh4 or Adhfe1 or Ptgr3 | -
PRDXl: Peroxidase (multiple substrates) | Hydrogen Peroxide + Methanol → Formaldehyde + 2 H2O | lysosome | 1.11.1.21, 1.11.1.6, 1.11.1.7 | Mpo | -
TRDR2: Thioredoxin (ubiquinone 10) reductase (NADPH) | H+ + NADPH + Ubiquinone-10 → NADP+ + Ubiquinol-10 | cytoplasm | - | Txnrd1 | -
TRDR3: Thioredoxin (ubiquinone 10) reductase (NADH) | H+ + NADH + Ubiquinone-10 → NAD+ + Ubiquinol-10 | cytoplasm | - | Txnrd1 | -
r0016: Fe(II):oxygen oxidoreductase Porphyrin and chlorophyll metabolism EC:1.16.3.1 | 4 Iron (Fe2+) + 4 H+ + Oxygen → 4 Iron (Fe3+) + 2 H2O | extracellular | 1.16.3.1 | Cp or (Ftl1 and Fth1 and Cp) or Ftmt | -
r0097: Acetate:CoA ligase (AMP-forming) Pyruvate metabolism EC:6.2.1.1 | Acetate + ATP + H+ → Acetyl Adenylate + Diphosphate | cytoplasm | 6.2.1.1 | Acss2 or Acss1 | -
r0068: Acetyl adenylate:CoA ligase (AMP-forming) Pyruvate metabolism EC:6.2.1.1 | Acetyl Adenylate + CoA → Acetyl Coenzyme A + AMP + H+ | cytoplasm | 6.2.1.1 | Acss2 or Acss1 | -
r0196: Succinyl Coenzyme A:Glycine C-Succinyl-Transferase (Decarboxylating) | Glycine + Succinyl Coenzyme A ⇌ 2-Amino-3-Oxoadipate + CoA | mitochondrion | - | Alas1 or Alas2 | -
r0517: Succinyl Coenzyme A:Glycine C-Succinyl-Transferase (Decarboxylating) | 2-Amino-3-Oxoadipate + H+ ⇌ 5-Amino-4-Oxopentanoate + CO2 | mitochondrion | - | Alas1 or Alas2 | -
r0242: Glycerone phosphate phosphohydrolase (alkaline optimum) EC:3.1.3.1 | Dihydroxyacetone Phosphate + H2O ⇌ Glycerone + Orthophosphate | extracellular | 3.1.3.1, 3.1.3.2 | Alpl | -
r0246: Glycerol:NADP+ oxidoreductase Glycerolipid metabolism EC:1.1.1.72 EC:1.1.1.2 | Glycerol + NADP+ → D-Glyceraldehyde + H+ + NADPH | mitochondrion | 1.1.1.2, 1.1.1.21, 1.1.1.372, 1.1.1.72 | Akr1b1 or Akr1a1 | -
r0393: D-Glyceraldehyde:NAD+ oxidoreductase Glycerolipid metabolism EC:1.2.1.3 | D-Glyceraldehyde + H2O + NAD+ → D-Glycerate + 2 H+ + NADH | mitochondrion | 1.2.1.3 | Aldh3a2 or Aldh2 or Aldh1b1 or Aldh9a1 or Aldh7a1 | -
r0340: ATP:(R)-glycerate 3-phosphotransferase Glycine, serine and threonine metabolism EC:2.7.1.31 | ATP + D-Glycerate → 3-Phospho-D-Glycerate + ADP + H+ | mitochondrion | 2.7.1.31 | Glyctk | -
r0317: Citrate hydro-lyase Citrate cycle (TCA cycle) / Glyoxylate and dicarboxylate metabolism EC:4.2.1.4 | Citrate ⇌ Cis-Aconitate + H2O | mitochondrion | - | Aco2 or Aco1 | -
r0319: Propanoate:CoA ligase (AMP-forming) Propanoate metabolism EC:6.2.1.1 EC:6.2.1.17 | ATP + H+ + Propionate → Propinol Adenylate + Diphosphate | mitochondrion | - | Acss3 or Acss2 or Acss1 | -
r0221_1: Propinol Adenylate:Coa Ligase (AMP-Forming) | Propinol Adenylate + CoA → AMP + H+ + Propanoyl Coenzyme A | mitochondrion | - | Acss3 or Acss2 or Acss1 | -
r0380: Lactose 6-phosphate galactohydrolase Galactose metabolism EC:3.2.1.23 | Lactose-6P + H2O → Lactose + Orthophosphate | extracellular | - | Glb1 | -
r0383: Pyruvate:[dihydrolipoyllysine-residue acetyltransferase]-lipoyllysine 2-oxidoreductase (decarboxylating, acceptor-acetylating) EC:1.2.4.1 | H+ + Lipoamide + Pyruvate → S-Acetyldihydrolipoamide + CO2 | mitochondrion | 1.2.4.1 | (Pdha1 and Pdhb) or Pdha2 | -
r0555: Acetyl-CoA:enzyme N6-(dihydrolipoyl)lysine S-acetyltransferase Glycolysis / Gluconeogenesis / Alanine and aspartate metabolism / Pyruvate metabolism EC:2.3.1.12 | S-Acetyldihydrolipoamide + CoA → Acetyl Coenzyme A + Dihydrolipoamide | mitochondrion | 2.3.1.12, 2.3.1.168 | Dlat | -
r0385: 3-methyl-2-oxobutanoate:[dihydrolipoyllysine-residue (2-methylpropanoyl)transferase] lipoyllysine 2-oxidoreductase (decarboxylating, acceptor-2-methylpropanoylating) EC:1.2.4.4 | 3-Methyl-2-Oxobutanoate + H+ + Lipoamide → S-(2-Methylpropanoyl)-Dihydrolipoamide + CO2 | mitochondrion | 1.2.4.4 | Bckdha and Bckdhb and Tmem91 | -
r0386: 4-methyl-2-oxopentanoate:[dihydrolipoyllysine-residue (2-methylpropanoyl)transferase] lipoyllysine 2-oxidoreductase (decarboxylating, acceptor-2-methylpropanoylating) EC:1.2.4.4 | 4-Methyl-2-Oxopentanoate + H+ + Lipoamide → S-(3-Methylbutanoyl)-Dihydrolipoamide + CO2 | mitochondrion | 1.2.4.4 | Bckdha and Bckdhb and Tmem91 | -
r0656: 3-methylbutanoyl-CoA:enzyme N6-(dihydrolipoyl)lysine S-(3-methylbutanoyl)transferase Valine, leucine and isoleucine degradation EC:2.3.1.168 | S-(3-Methylbutanoyl)-Dihydrolipoamide + CoA → Dihydrolipoamide + Isovaleryl Coenzyme A | mitochondrion | 2.3.1.168 | Dbt | -
r0390_1: Isomaltose 6-Alpha-D-Glucanohydrolase | H2O + Isomaltose, Brachiose ⇌ 2 D-Glucose | extracellular | - | Sis | -
r0408: ATP:Sedoheptulose 7-phosphate 1-phosphotransferase EC:2.7.1.11 | ATP + Sedoheptulose 7-Phosphate ⇌ Sedoheptulose 1,7-Bisphosphate + ADP + H+ | cytoplasm | - | Pfkl | -
r0407: Sedoheptulose 1,7-bisphosphate D-glyceraldehyde-3-phosphate-lyase Carbon fixation EC:4.1.2.13 | Sedoheptulose 1,7-Bisphosphate ⇌ Dihydroxyacetone Phosphate + D-Erythrose 4-Phosphate | cytoplasm | - | Aldoc or Aldob or Aldoa | -
r0409: UTP:Sedoheptulose 7-phosphate 1-phosphotransferase EC:2.7.1.11 | Sedoheptulose 7-Phosphate + Uridine-5'-TrIphosphate ⇌ Sedoheptulose 1,7-Bisphosphate + H+ + Uridine Diphosphate | cytoplasm | - | Pfkl | -
r0423: Isocitrate:NADP+ oxidoreductase (decarboxylating) Citrate cycle (TCA cycle) EC:1.1.1.42 | Isocitric Acid + NADP+ → Oxalosuccinate + H+ + NADPH | mitochondrion | 1.1.1.42 | Idh1 or Idh2 | -
r0083: Oxalosuccinate:NADP+ oxidoreductase (decarboxylating) Citrate cycle (TCA cycle) EC:1.1.1.42 | Oxalosuccinate + H+ → 2-Oxoglutarate + CO2 | mitochondrion | 1.1.1.42 | (Idh3g and Idh3b and Idh3a) or Idh1 or Idh2 | -
r0425: EC:1.1.1.42 | Isocitric Acid + NAD+ ⇌ Oxalosuccinate + H+ + NADH | mitochondrion | - | (Idh3g and Idh3b and Idh3a) or Idh1 or Idh2 | -
r0424: Isocitrate:NADP+ oxidoreductase (decarboxylating) Citrate cycle (TCA cycle) EC:1.1.1.42 | Isocitric Acid + NADP+ ⇌ Oxalosuccinate + H+ + NADPH | peroxisome | 1.1.1.42 | Idh1 or Idh2 | -
r0084: Oxalosuccinate:NADP+ oxidoreductase (decarboxylating) Citrate cycle (TCA cycle) EC:1.1.1.42 | Oxalosuccinate + H+ → 2-Oxoglutarate + CO2 | peroxisome | 1.1.1.42 | Idh1 or Idh2 | -
r0426: Isocitrate hydro-lyase Citrate cycle (TCA cycle) / Glyoxylate and dicarboxylate metabolism EC:4.2.1.3 | Isocitric Acid → Cis-Aconitate + H2O | mitochondrion | - | Aco2 or Aco1 | -
r0451: 2-Oxoadipate:lipoamde 2-oxidoreductase(decarboxylating and acceptor-succinylating) Lysine degradation EC:1.2.4.2 | 2-Oxoadipate + H+ + Lipoamide → S-Glutaryldihydrolipoamide + CO2 | mitochondrion | 1.2.4.2 | Ogdh | -
r0557: Glutaryl-CoA:dihydrolipoamide S-succinyltransferase Lysine degradation EC:2.3.1.61 | S-Glutaryldihydrolipoamide + CoA → Dihydrolipoamide + Glutaryl Coenzyme A | mitochondrion | 2.3.1.61 | Dlst | -
r0546: Phenylacetaldehyde:NAD+ oxidoreductase Phenylalanine metabolism / Styrene degradation EC:1.2.1.5 EC:1.2.1.39 | H2O + NAD+ + Phenylacetaldehyde → 2 H+ + NADH + Phenylacetate | mitochondrion | 1.2.1.39, 1.2.1.5 | Aldh3b1 or Aldh3a1 or Aldh3b3 or Aldh3b2 or Aldh1a3 | -
r0548: Aldehyde:NADP+ oxidoreductase Phenylalanine metabolism EC:1.2.1.5 | H2O + NADP+ + Phenylacetaldehyde → 2 H+ + NADPH + Phenylacetate | mitochondrion | 1.2.1.19, 1.2.1.5 | Aldh3b1 or Aldh3a1 or Aldh3b3 or Aldh3b2 or Aldh1a3 | -
r0558: Gentisate aldehyde:NAD+ oxidoreductase Tyrosine metabolism EC:1.2.1.29 | Gentisate Aldehyde + H2O + NAD+ ⇌ 2,5-Dihydroxybenzoate + 2 H+ + NADH | cytoplasm | 1.2.1.29, 1.2.3.1 | - | -
r0587: 4-Nitrophenyl phosphate phosphohydrolase gamma-Hexachlorocyclohexane degradation EC:3.1.3.2 EC:3.1.3.41 EC:3.1.3.1 | 4-Nitrophenyl-Phosphate + H2O ⇌ 4-Nitrophenolate + Orthophosphate | extracellular | - | Alpl | -
r0610: CTP:D-Tagatose 6-phosphate 1-phosphotransferase Galactose metabolism EC:2.7.1.11 | D-Tagatofuranose 6-Phosphate + Cytidine-5'-Triphosphate ⇌ D-Tagatofuranose 1,6-Bisphosphate + Cytidine-5'-DIphosphate + H+ | cytoplasm | - | Pfkl | -
r0611: ITP:D-Tagatose 6-phosphate 1-phosphotransferase Galactose metabolism EC:2.7.1.11 | D-Tagatofuranose 6-Phosphate + Iinosine-5'-Triphosphate ⇌ D-Tagatofuranose 1,6-Bisphosphate + H+ + Inosine-5'-Diphosphate | cytoplasm | - | Pfkl | -
r0627: Galactosylglycerol galactohydrolase Galactose metabolism EC:3.2.1.22 EC:3.2.1.23 | Galactosylglycerol + H2O ⇌ D-Galactose + Glycerol | extracellular | 3.2.1.22 | Gla | -
r0642: (S)-Methylmalonate semialdehyde:NAD+ oxidoreductase Valine, leucine and isoleucine degradation EC:1.2.1.3 | 2-Methyl-3-Oxopropanoate + H2O + NAD+ ⇌ Methylmalonate + 2 H+ + NADH | cytoplasm | 1.2.1.3 | Aldh3a2 or Aldh2 or Aldh1b1 or Aldh9a1 or Aldh7a1 | -
r0648: (5-Glutamyl)-peptide:amino-acid 5-glutamyltransferase Cyanoamino acid metabolism EC:2.3.2.2 | L-3-Cyanoalanine + L-Glutamate + H+ → Gamma-Glutamyl-Beta-Cyanoalanine + H2O | extracellular | 2.3.2.2 | Ggt5 or Ggt1 or Ggt7 or Ggt6 or ((Ggt5 or Ggt1 or Ggt7 or Ggt6) and Ggt1) | -
r0649_1: (5-Glutamyl)-Peptide:Amino-Acid 5-Glutamyltransferase Cyanoamino Acid Metabolism | L-3-Cyanoalanine + L-Glutamate + 2 H+ → Gamma-Glutamyl-3-Aminopropiononitrile + CO2 + H2O | extracellular | - | Ggt5 or Ggt1 or Ggt7 or Ggt6 or ((Ggt5 or Ggt1 or Ggt7 or Ggt6) and Ggt1) | -
r0670: (S)-3-Methyl-2-oxopentanoate:[dihydrolipoyllysine-residue (2-methylpropanoyl)transferase] lipoyllysine 2-oxidoreductase (decarboxylating, acceptor-2-methylpropanoylating) EC:1.2.4.4 | 3-Methyl-2-Oxopentanoate + H+ + Lipoamide → S-(2-Methylbutanoyl)-Dihydrolipoamide + CO2 | mitochondrion | 1.2.4.4 | Bckdha and Bckdhb and Tmem91 | -
r0604: (S)-2-methylbutanoyl-CoA:enzyme N6-(dihydrolipoyl)lysine S-(2-methylbutanoyl)transferase Valine, leucine and isoleucine degradation EC:2.3.1.168 | S-(2-Methylbutanoyl)-Dihydrolipoamide + CoA → 2-Methylbutanoyl Coenzyme A + Dihydrolipoamide | mitochondrion | 2.3.1.168 | Dbt | -
r0707: 2-Amino-4-hydroxy-6-(erythro-1,2,3-trihydroxypropyl) dihydropteridine triphosphate phosphohydrolase (alkaline optimum) Folate biosynthesis EC:3.1.3.1 | 7,8-Dihydroneopterin 3-Triphosphate + 3 H2O ⇌ Dihydroneopterin + 2 H+ + 3 Orthophosphate | extracellular | 3.1.3.1 | Alpl | -
r0716_1: (S)-3-Hydroxyhexadecanoyl Coenzyme A Hydro-Lyase | H2O + Trans-Hexadec-2-Enoyl Coenzyme A → 3S-Hydroxyhexadecanoyl Coenzyme A | mitochondrion | - | Hadha and Ehhadh and Echs1 | -
r0737: 3-Ketolactose galactohydrolase Galactose metabolism EC:3.2.1.23 | 3-Ketolactose + H2O → 3-Keto-Beta-D-Galactose + D-Glucose | extracellular | 3.2.1.23 | Glb1 | -
r0752: 3,4-Dihydroxymandelaldehyde:NAD+ oxidoreductase Tyrosine metabolism EC:1.2.1.5 | 3,4-Dihydroxymandelaldehyde + H2O + NAD+ ⇌ 3,4-Dihydroxymandelate + 2 H+ + NADH | mitochondrion | 1.2.1.5 | Aldh3b1 or Aldh3a1 or Aldh3b3 or Aldh3b2 or Aldh1a3 | -
r0753: 3,4-Dihydroxymandelaldehyde:NADP+ oxidoreductase Tyrosine metabolism EC:1.2.1.5 | 3,4-Dihydroxymandelaldehyde + H2O + NADP+ → 3,4-Dihydroxymandelate + 2 H+ + NADPH | mitochondrion | 1.2.1.5 | Aldh3b1 or Aldh3a1 or Aldh3b3 or Aldh3b2 or Aldh1a3 | -
r0754: 3-Methoxy-4-hydroxyphenylacetaldehyde:NAD+ oxidoreductase Tyrosine metabolism EC:1.2.1.5 | (4-Hydroxy-3-Methoxyphenyl)Acetaldehyde + H2O + NAD+ ⇌ 2 H+ + Homovanillate + NADH | mitochondrion | 1.2.1.5 | Aldh3b1 or Aldh3a1 or Aldh3b3 or Aldh3b2 or Aldh1a3 | -
r0755: 3-Methoxy-4-hydroxyphenylacetaldehyde:NADP+ oxidoreductase Tyrosine metabolism EC:1.2.1.5 | (4-Hydroxy-3-Methoxyphenyl)Acetaldehyde + H2O + NADP+ → 2 H+ + Homovanillate + NADPH | mitochondrion | - | Aldh3b1 or Aldh3a1 or Aldh3b3 or Aldh3b2 or Aldh1a3 | -
r0756: 3-Methoxy-4-hydroxyphenylglycolaldehyde:NAD+ oxidoreductase Tyrosine metabolism EC:1.2.1.5 | 3-Methoxy-4-Hydroxyphenylglycolaldehyde + H2O + NAD+ ⇌ 3-Methoxy-4-Hydroxymandelate + 2 H+ + NADH | mitochondrion | 1.2.1.5 | Aldh3b1 or Aldh3a1 or Aldh3b3 or Aldh3b2 or Aldh1a3 | -
r0757: 3-Methoxy-4-hydroxyphenylglycolaldehyde:NADP+ oxidoreductase Tyrosine metabolism EC:1.2.1.5 | 3-Methoxy-4-Hydroxyphenylglycolaldehyde + H2O + NADP+ → 3-Methoxy-4-Hydroxymandelate + 2 H+ + NADPH | mitochondrion | 1.2.1.5 | Aldh3b1 or Aldh3a1 or Aldh3b3 or Aldh3b2 or Aldh1a3 | -
r0774: Uroporphyrinogen I carboxy-lyase Porphyrin and chlorophyll metabolism EC:4.1.1.37 | Uroporphyrinogeni + 4 H+ ⇌ 4 CO2 + Coproporphyrinogen I | extracellular | - | Urod | -
r0779: 3-Hydroxy-2-Methylpropanoyl Coenzyme A Hydrolase | 3-Hydroxyisobutyryl Coenzyme A + H2O → 3-Hydroxy-2-Methylpropanoate + CoA + H+ | mitochondrion | - | Hibch | -
r0795: Spontaneous reaction | Thiosulfate + H2O → Hydrosulfide + 2 H+ + Sulfate | cytoplasm | - | - | -
r1109: Citrate oxaloacetate-lyase ((pro-3S)-CH2COO- -->acetate) Citrate cycle (TCA cycle) EC:4.1.3.6 | Citrate → Acetate + Oxaloacetate | mitochondrion | 4.1.3.6 | - | -
r1134: Methylsterol Monooxygenase | 14-Demethyllanosterol + H+ + NADPH + 2 Oxygen → 4Alpha-Methylzymosterol-4-Carboxylate + 2 H2O + NADP+ | endoplasmic_reticulum | - | - | -
r1135: Hydroxysteroid (17-Beta) Dehydrogenase 7 | 3-Keto-4-Methylzymosterol + H+ + NADPH ⇌ 4Alpha-Methylzymosterol + NADP+ | endoplasmic_reticulum | - | Hsd17b7 | -
r1391: Amylo-1,6-glucosidase, 4-alpha-glucanotransferase EC:2.4.1.25 | Phosphorylase-Limit Dextrin (Glycogenin-1,6{4[1,4-Glc], 4[1,4-Glc]}) → Glycogenin-G7G1 | cytoplasm | - | Agl | -
r1392: Amylo-1,6-glucosidase, 4-alpha-glucanotransferase EC:3.2.1.33 | Glycogenin-G7G1 + H2O → D-Glucose + Glycogen, Structure 3 (Glycogenin-7[1,4-Glc]) | cytoplasm | - | Agl | -
R01105: galactan galactohydrolase | Galactan monomer 1, n-2 + H2O → Galactan monomer 2, n-2 + D-Galactose | extracellular | 3.2.1.23 | Glb1 | -
HCO3Ee: HCO3 equilibration reaction, extracellular | CO2 + H2O ⇌ H+ + Bicarbonate | extracellular | 4.2.1.1 | Ca12 or Ca2 or Ca9 or Ca14 or Ca6 or Ca1 or Ca4 or Ca7 or Ca8 or Ca13 | -
r1446: Acyl-CoA Oxidase | Butanoyl Coenzyme A + Ubiquinone-10 → Crotonoyl Coenzyme A + Ubiquinol-10 | mitochondrion | - | Acox3 or Acox1 | -
RE0936E: RE0936 | Beta-Casomorphin + H2O ⇌ Beta-Casomorphin (1-6) + L-Isoleucine | extracellular | - | Ace2 | -
RE0937E: RE0937 | Neocasomorphin + H2O ⇌ Neocasomorphin (1-5) + L-Isoleucine | extracellular | - | Ace2 | -
RE0938E: RE0938 | Apelin-13 + H2O ⇌ Apelin (1-12) + L-Phenylalanine | extracellular | - | Ace2 | -
RE2269E: Chymase | Kinetensin + 2 H2O ⇌ Kinetensin 1-7 + L-Leucine + L-Phenylalanine | extracellular | - | Cma1 | -
RE2270E: Carboxypeptidase A | Kinetensin + H2O ⇌ Kinetensin 1-8 + L-Leucine | extracellular | - | Cpa1 or Cpa2 or Cpa6 or Cpa5 | -
RE2273E: Carboxypeptidase A | Neuromedin N + H2O ⇌ Neuromedin N (1-4) + L-Leucine | extracellular | - | Cpa1 or Cpa2 or Cpa6 or Cpa5 | -
RE2304E: Tryptase | Kinetensin + 2 H2O ⇌ Kinetensin 1-3 + Kinetensin 4-8 + L-Leucine | extracellular | - | Tpsb2 or Tpsab1 | -
RE1050E: Peroxidase | 2 Cyanosulfurous Acid Anion + 3 Hydrogen Peroxide → 2 Cyanate + 2 H2O + 6 H+ + 2 Sulfite | extracellular | - | Lpo | -
CYANSTm: Cyanide sulfurtransferase, mitochondrial | Hydrogen Cyanide + Thiosulfate ⇌ H+ + Sulfite + Thiocyanate | mitochondrion | 2.8.1.1 | Tst | -
RE1860E: 2',3'-Cyclic-Nucleotide 3'-Phosphodiesterase | 2,3-Cyclic Uridine-5'-Monophosphate + H2O ⇌ 3-Uridine-5'-Monophosphate + H+ | extracellular | 3.1.4.16 | Cnp | -
RE2127C: Catechol O-Methyltransferase | S-Adenosyl-L-Methionine + N-Benzoylglycinate → O-Methylhippurate + S-Adenosyl-L-Homocysteine + H+ | cytoplasm | - | - | -
BANDMT: Band membrane protein-methyltransferase | S-Adenosyl-L-Methionine + Band Membrane Protein (Universal, Erythrocyte --> 2.1,3,4.1) ⇌ S-Adenosyl-L-Homocysteine + Band Membrane Protein (Methylated, Universal, Erythrocyte -> 2.1,3,4.1) + H+ | cytoplasm | - | - | -
RE2154C: 3Alpha-Hydroxysteroid 3-Dehydrogenase (Si-Specific) | 5Alpha-Pregnane-3,20-Dione + H+ + NADH ⇌ Allopregnanolone + NAD+ | cytoplasm | 1.1 | - | -
RE2155C: Steroid 21-Monooxygenase | Allopregnanolone + H+ + NADH + Oxygen → 21-Hydroxyallopregnanolone + H2O + NAD+ | cytoplasm | - | - | -
RE2445E: Peptidyl-Dipeptidase A | N-Acetyl-Seryl-Aspartyl-Lysyl-Proline + H2O ⇌ N-Acetyl-Seryl-Aspartate + Lysyl-Proline | extracellular | - | Ace or Ace2 | -
RE2514E: Peroxidase | Hypochlorous Acid + Nitrite ⇌ Nitryl Chloride + H2O | extracellular | - | Lpo | -
RE2526C: NADPH:Quinone Reductase | Dopaminochrome + H+ + NADPH ⇌ Leukoaminochrome + NADP+ | cytoplasm | - | - | -
RE2541E: Beta-Glucuronidase | Gama-Cehc-Glucuronide + H2O ⇌ Gama-Carboxyethyl-Hydroxychroman + D-Glucuronate + H+ | extracellular | - | Kl | -
RE3381E: Beta-Glucuronidase | Alpha-Cehc-Glucuronide + H2O ⇌ 3'-Carboxy-Alpha-Chromanol + D-Glucuronate + H+ | extracellular | - | Kl | -
PCSF: P-Cresol Sulfate Formation from P-Cresol | 3'-Phosphoadenylyl Sulfate + P-Cresol → Adenosine 3,5-Bismonophosphate + P-Cresol Sulfate | cytoplasm | - | Sult1a1 | -
HCO3E: HCO3 equilibration reaction | CO2 + H2O ⇌ H+ + Bicarbonate | cytoplasm | 4.2.1.1 | Ca3 or Ca12 or Ca13 or Ca4 or Ca7 or Ca14 or Ca1 or Ca9 or Ca2 or Ca6 | -
r0318: Propanoate:CoA ligase (AMP-forming) Propanoate metabolism EC:6.2.1.1 EC:6.2.1.17 | ATP + H+ + Propionate → Propinol Adenylate + Diphosphate | cytoplasm | - | Acss3 or Acss2 or Acss1 | -
r0220_1: Propinol Adenylate:Coa Ligase (AMP-Forming) Ec:6.2.1.17 Ec:6.2.1.1 | Propinol Adenylate + CoA → AMP + H+ + Propanoyl Coenzyme A | cytoplasm | - | Acss3 or Acss2 or Acss1 | -
r0422: Isocitrate:NADP+ oxidoreductase (decarboxylating) Citrate cycle (TCA cycle) EC:1.1.1.42 | Isocitric Acid + NADP+ ⇌ Oxalosuccinate + H+ + NADPH | cytoplasm | 1.1.1.42 | Idh1 or Idh2 | -
r0082: Oxalosuccinate:NADP+ oxidoreductase (decarboxylating) Citrate cycle (TCA cycle) EC:1.1.1.42 | Oxalosuccinate + H+ → 2-Oxoglutarate + CO2 | cytoplasm | 1.1.1.42 | Idh1 | -
OAADC: Oxaloacetate decarboxylase | H+ + Oxaloacetate → CO2 + Pyruvate | cytoplasm | 1.1.1.38, 1.1.1.40, 4.1.1.3 | - | -
GLYALDDr: D-Glyceraldehyde dehydrogenase | D-Glyceraldehyde + H2O + NAD+ ⇌ D-Glycerate + 2 H+ + NADH | cytoplasm | 1.2.1.3 | Aldh3a2 or Aldh2 or Aldh1b1 or Aldh9a1 or Aldh7a1 | -
GLYCK: Glycerate kinase | ATP + D-Glycerate → 3-Phospho-D-Glycerate + ADP + H+ | cytoplasm | 2.7.1.31 | Glyctk | -
S2L2N2M2Mtl: Transport of De-Fuc Form of Pa6, Lysosomal | De-Fuc Form Of Pa6 (Wo Peptide Linkage) [cytoplasm] ⇌ De-Fuc Form Of Pa6 (Wo Peptide Linkage) [lysosome] | several | - | - | -
HMR_5409: HMR 5409 | Carbonic Acid → H+ + Bicarbonate | extracellular | - | - | -
HMR_8643: Carboxylesterase | Cocaine + H2O → Benzoate + Ecgoninium Methyl Ester + H+ | cytoplasm | - | Ces5a or Ces3b or Ces3a or Ces2h or Ces1d | -
HMR_9561: HMR 9561 | Retinyl Palmitate + H2O → Hexadecanoate (N-C16:0) + Retinol + H+ | extracellular | - | Clps | -
HMR_9801: GTP:5-Hydroxy-L-Lysine O-Phosphotransferase | GTP + Erythro-5-Hydroxy-L-Lysine ⇌ 5-Phosphonooxy-L-Lysine + GDP | cytoplasm | - | Hykk | -
HMR_9807: 5-Phosphonooxy-L-Lysine Phospho-Lyase | 5-Phosphonooxy-L-Lysine + H2O → L-Allysine + Ammonium + Orthophosphate | cytoplasm | - | Phykpl | -
r0023: NADH:Ferricytochrome-B5 Oxidoreductase | 2 Ferricytochrome B5 + NADH → 2 Ferrocytochrome B5 + H+ + NAD+ | cytoplasm | - | Cyb5r3 or Cyb5r1 or Cyb5r2 | -
r0510: Steroyl Coenzyme A, Hydrogen-Donor:Oxygen Oxidoreductase Polyunsaturated Fatty Acid Biosynthesis | 2 Ferrocytochrome B5 + 2 H+ + Oxygen + Palmitoyl Coenzyme A (N-C16:0 Coenzyme A) → 2 Ferricytochrome B5 + 2 H2O + Palmitoleyl Coenzyme A | cytoplasm | - | Scd1 or Gm8091 | -
r0511: Steroyl Coenzyme A, Hydrogen-Donor:Oxygen Oxidoreductase Polyunsaturated Fatty Acid Biosynthesis | 2 Ferrocytochrome B5 + 2 H+ + Oxygen + Stearoyl Coenzyme A (N-C18:0 Coenzyme A) → 2 Ferricytochrome B5 + 2 H2O + Octadecenoyl Coenzyme A (N-C18:1 Coenzyme A) | cytoplasm | - | Scd1 or Gm8091 | -
r0465_1: L-Histidine:4-Aminobutanoate Ligase (AMP-Forming) | 4-Aminobutanoate + ATP + L-Histidine → Homocarnosine + AMP + 2 H+ + Diphosphate | cytoplasm | - | Carns1 | -
r0466_1: Alpha-Aminobutyryl Histidine Hydrolase | Homocarnosine + H2O + H+ → 4-Aminobutanoate + L-Histidine | cytoplasm | - | - | -
r1164: EC:2.3.1.26 | Cholesterol + Palmitoyl Coenzyme A (N-C16:0 Coenzyme A) → Cholest-5-En-3Beta-Yl Hexadecanoate + CoA | endoplasmic_reticulum | - | Soat1 or Soat2 | -
r1172: EC:3.1.1.13 | Cholest-5-En-3Beta-Yl Hexadecanoate + H2O → Cholesterol + H+ + Hexadecanoate (N-C16:0) | endoplasmic_reticulum | - | Lipa or Cel | -
r1165: EC:2.3.1.26 | Cholesterol + Trans-Hexadec-2-Enoyl Coenzyme A → Cholest-5-En-3Beta-Yl (9Z-Hexadecenoate) + CoA | endoplasmic_reticulum | - | Soat1 or Soat2 | -
r1174: EC:3.1.1.13 | Cholest-5-En-3Beta-Yl (9Z-Hexadecenoate) + H2O → Cholesterol + H+ + Hexadecenoate (N-C16:1) | endoplasmic_reticulum | - | Lipa or Cel | -
r1166: Sterol O-Acyltransferase | Cholesterol + Stearoyl Coenzyme A (N-C18:0 Coenzyme A) → Cholest-5-En-3Beta-Yl Octadecanoate + CoA | endoplasmic_reticulum | - | Soat1 or Soat2 | -
r1175: Sterol Esterase | Cholest-5-En-3Beta-Yl Octadecanoate + H2O → Cholesterol + H+ + Octadecanoate (N-C18:0) | endoplasmic_reticulum | - | Lipa or Cel | -
r1167: EC:2.3.1.26 | Cholesterol + Octadecenoyl Coenzyme A (N-C18:1 Coenzyme A) → Cholest-5-En-3B-Yl (9Z-Octadecenoate) + CoA | endoplasmic_reticulum | - | Soat1 or Soat2 | -
r1177: EC:3.1.1.13 | Cholest-5-En-3B-Yl (9Z-Octadecenoate) + H2O → Cholesterol + H+ + Octadecenoate (N-C18:1) | endoplasmic_reticulum | - | Lipa or Cel | -
r1168: EC:2.3.1.26 | Cholesterol + Linoleic Coenzyme A → Cholest-5-En-3Beta-Yl (9Z,12Z-Octadecadienoate) + CoA | endoplasmic_reticulum | - | Soat1 or Soat2 | -
r1179: EC:3.1.1.13 | Cholest-5-En-3Beta-Yl (9Z,12Z-Octadecadienoate) + H2O → Cholesterol + H+ + Linoleate | endoplasmic_reticulum | - | Lipa or Cel | -
r1169: EC:2.3.1.26 | Cholesterol + Gamma-Linolenoyl Coenzyme A → Cholest-5-En-3Beta-Yl (9Z,12Z,15Z-Octadecatrienoate) + CoA | endoplasmic_reticulum | - | Soat1 or Soat2 | -
r1181: EC:3.1.1.13 | Cholest-5-En-3Beta-Yl (9Z,12Z,15Z-Octadecatrienoate) + H2O → Cholesterol + H+ + Alpha-Linolenate | endoplasmic_reticulum | - | Lipa or Cel | -
r1170: EC:2.3.1.26 | Cholesterol + Gamma-Linolenoyl Coenzyme A → Cholesterol-Ester-Gamma-Lin + CoA | endoplasmic_reticulum | - | Soat1 or Soat2 | -
r1182: EC:3.1.1.13 | Cholesterol-Ester-Gamma-Lin + H2O → Cholesterol + H+ + Gamma-Linolenate | endoplasmic_reticulum | - | Lipa or Cel | -
r1171: EC:2.3.1.26 | Arachidonoyl Coenzyme A + Cholesterol → Cholest-5-En-3Beta-Yl (5Z,8Z,11Z,14Z-Eicosatetraenoate) + CoA | endoplasmic_reticulum | - | Soat1 or Soat2 | -
r1183: EC:3.1.1.13 | Cholest-5-En-3Beta-Yl (5Z,8Z,11Z,14Z-Eicosatetraenoate) + H2O → Arachidonate + Cholesterol + H+ | endoplasmic_reticulum | - | Lipa or Cel | -
GULND: Gulonate dehydrogenase | D-Glucuronate + H+ + NADPH ⇌ L-Gulonate + NADP+ | cytoplasm | 1.1.1.19, 1.1.1.2 | Akr1a1 | -
RE2404C: Glucuronosyltransferase | 3'-Carboxy-Alpha-Chromanol + Uridine-5'-Diphosphate-Glucuronate → Alpha-Cehc-Glucuronide + Uridine Diphosphate | cytoplasm | - | Ugt1a1 | -
RE3381C: Beta-Glucuronidase | Alpha-Cehc-Glucuronide + H2O ⇌ 3'-Carboxy-Alpha-Chromanol + D-Glucuronate + H+ | cytoplasm | - | Kl | -
RE2541C: Beta-Glucuronidase | Gama-Cehc-Glucuronide + H2O ⇌ Gama-Carboxyethyl-Hydroxychroman + D-Glucuronate + H+ | cytoplasm | - | Kl | -
RE2405C: Glucuronosyltransferase | Gama-Carboxyethyl-Hydroxychroman + Uridine-5'-Diphosphate-Glucuronate → Gama-Cehc-Glucuronide + Uridine Diphosphate | cytoplasm | - | Ugt1a1 | -
Boundary reactions, extracellular, both ways: 1-Phosphatidyl-1D-Myo-Inositol; (12S)-12-hydroxyheptadeca-5,8,10-trienoic acid (12S-HHT); 5-S-Glutathionyl-L-Dopa; 5-S-Cysteinylglycine Dopa; 5-S-Cysteinyldopa; Galactosyl Glucosyl Ceramide; Gibberellin A1; Ganglioside Gm1; N-Acetyl-Beta-D-Galactosaminyl-(1->4)-[Alpha-N-Acetylneuraminosyl-(2->3)]-Beta-D-Galactosyl-Beta-D-Glucosyl-(1<->1)-Ceramide Anion; Gm1B; Gd1B; Gt1B; Nicotinamide Adenine Dinucleotide - Reduced.